1006543.3 (emmamglass/PATHGENN): D-Alanine metabolism
Organism: Staphylococcus aureus subsp. aureus T0131
4 reactions and 8 genes.
The model file names no subsystems; reactions are grouped by the subsystem or pathway that their identifiers have in BiGG, VMH, KEGG or MetaCyc, so a group may be only a fragment of its pathway.
Gene identifiers with a prefix, such as rrs:RoseRS_2559, appear to be sequence matches in KEGG and can belong to other species.

reaction | equation | compartment | EC | gene rule | PMID
ALAR | L-Alanine <=> D-Alanine | cytosol | 5.1.1.1 | rrs:RoseRS_2559 or sac:SACOL1434 or sac:SACOL2060 or btc:CT43_CH2023 | -
ALAALAr | 2 D-Alanine + ATP => Ala-Ala + ADP + Phosphate + H+ | cytosol | 6.3.2.4 | sau:SA1887 | -
D-Alanine:poly(ribitol phosphate) ligase (AMP-forming) | (Ribitol phosphate)n + ATP + D-Alanine <=> O-D-Alanyl-poly(ribitol phosphate) + PPi + AMP + H+ | cytosol | 6.1.1.13 | sau:SA0795 or sut:SAT0131_00962 | -
D-Alanine Aminotransferase | 2-Oxoglutarate + D-Alanine <=> D-Glutamate + Pyruvate | cytosol | 2.6.1.21 | sac:SACOL1800 | -